Tyrosine metabolism in Enterococcus faecalis DENG1
Subsystem of 1287066.3 (emmamglass/PATHGENN), a genome-scale metabolic model of Enterococcus faecalis DENG1. It holds 4 reactions and 4 genes.
The model file names no subsystems; reactions are grouped by the subsystem or pathway that their identifiers have in BiGG, VMH, KEGG or MetaCyc, so a group may be only a fragment of its pathway.
Identifiers like btw:BF38_4662 are KEGG genes, often of other species, which seem to stand in for this genome's matching genes.

1. 3,4-Dihydroxyphenylglycolaldehyde Reductase, EC 1.1.1.1
   3,4-Dihydroxymandelaldehyde + NADH + H+ ⇌ 3,4-Dihydroxyphenylethyleneglycol + NAD  (cytosol)
   Genes: btw:BF38_4662 or efn:DENG_00115 or efl:EF62_1273

2. 5-carboxymethyl-2-hydroxymuconic-semialdehyde:NAD+ oxidoreductase, EC 1.1.1.312, 1.2.1.45, 1.2.1.60
   5-Carboxymethyl-2-hydroxymuconic semialdehyde + H2O + NAD ⇌ 5-Carboxymethyl-2-hydroxymuconate + NADH + 2 H+  (cytosol)
   Genes: aaw:AVL56_08855

3. 5-Carboxymethyl-2-hydroxymuconic-semialdehyde:NADP+ oxidoreductase, EC 1.1.1.312, 1.2.1.45
   H2O + NADP + 5-Carboxymethyl-2-hydroxymuconic semialdehyde ⇌ NADPH + 2 H+ + 5-Carboxymethyl-2-hydroxymuconate  (cytosol)
   Genes: aaw:AVL56_08855

4. L-Tyrosine Ammonia-Lyase (Trans-P-Hydroxycinnamate-Forming), EC 4.3.1.23, 4.3.1.25
   L-Tyrosine → 4-Coumarate + NH3  (cytosol)